One subsystem of AGORA2 Escherichia coli 8 0416, a genome-scale metabolic model of Escherichia coli 8 0416, version 2.01: 32 reactions and 56 genes.

reaction | equation | compartment | EC | gene rule | PMID
Alditol:NADP+ 1-oxidoreductase | Glycitol + Nicotinamide adenine dinucleotide phosphate <=> Aldose + proton + Nicotinamide adenine dinucleotide phosphate - reduced | cytosol | - | WP_001186359.1 | -
Alditol:NAD+ 1-oxidoreductase | Glycitol + Nicotinamide adenine dinucleotide <=> Aldose + proton + Nicotinamide adenine dinucleotide - reduced | cytosol | - | WP_001186359.1 | -
alpha-D-Glucose:NADP+ 1-oxidoreductase | Nicotinamide adenine dinucleotide phosphate + D-glucitol <=> D-glucose + proton + Nicotinamide adenine dinucleotide phosphate - reduced | cytosol | - | WP_001186359.1 | -
xylose isomerase | D-glucose <=> D-Fructose | cytosol | 5.3.1.5 | (BF06_RS05930 or WP_001149589.1) or (WP_000789986.1 or BF06_RS03460) | -
D-Fructose 2-phosphate phosphatase | beta-D-Fructose 2-phosphate + Water <=> D-Fructose + proton + hydrogenphosphate | cytosol | - | WP_001302045.1 | -
Hexokinase (D-Fructose:ATP) | ATP + D-Fructose => ADP + D-Fructose 6-phosphate + proton | cytosol | 2.7.1.1, 2.7.1.4 | - | -
ADP:D-fructose-6-phosphate 1-phosphotransferase | ADP + D-Fructose 6-phosphate <=> AMP + D-Fructose 1,6-bisphosphate + proton | cytosol | - | BF06_RS04835 or WP_000621641.1 or WP_001300603.1 | -
mannitol-1-phosphate 5-dehydrogenase | D-Mannitol 1-phosphate + Nicotinamide adenine dinucleotide <=> D-Fructose 6-phosphate + proton + Nicotinamide adenine dinucleotide - reduced | cytosol | 1.1.1.17 | (BF06_RS05810 or WP_071525045.1 or WP_000645404.1) or (WP_000645404.1 or BF06_RS05810 or WP_071525045.1) | -
Mannose-6-Phosphate Isomerase | D-Mannose 6-phosphate <=> D-Fructose 6-phosphate | cytosol | 5.3.1.8 | WP_001170658.1 or BF06_RS16120 or BF06_RS13775 or BF06_RS13940 | -
sorbitol-6-phosphate dehydrogenase | Nicotinamide adenine dinucleotide + D-Sorbitol 6-phosphate <=> D-Fructose 6-phosphate + proton + Nicotinamide adenine dinucleotide - reduced | cytosol | 1.1.1.140 | (BF06_RS09835 or WP_001195421.1 or BF06_RS03485) or (WP_001195421.1 or BF06_RS09835 or BF06_RS03485) | -
Ketohexokinase | ATP + D-Fructose => ADP + D-Fructose 1-phosphate + proton | cytosol | 2.7.1.3 | BF06_RS00675 | -
D-Fructose 1-Phosphate D-Glyceraldehyde-3-Phosphate-Lyase | D-Fructose 1-phosphate <=> Dihydroxyacetone phosphate + D-Glyceraldehyde | cytosol | 4.1.2.13 | (BF06_RS08705 or BF06_RS30220) or WP_000440775.1 | -
L-fuculose 1-phosphate aldolase | L-Fuculose 1-phosphate <=> Dihydroxyacetone phosphate + (S)-lactaldehyde | cytosol | 4.1.2.17 | BF06_RS09365 or BF06_RS07745 | -
Rhamnulose-1-phosphate aldolase | L-Rhamnulose 1-phosphate <=> Dihydroxyacetone phosphate + (S)-lactaldehyde | cytosol | 4.1.2.19 | BF06_RS04035 or WP_001179721.1 | -
Triokinase | ATP + D-Glyceraldehyde => ADP + Glyceraldehyde 3-phosphate + proton | cytosol | 2.7.1.28 | WP_000706350.1 or WP_001301934.1 or BF06_RS22535 | -
alpha-D-mannosyl-3-phosphoglycerate phosphohydrolase | 2-(alpha-D-Mannosyl)-3-phosphoglycerate + Water <=> proton + 2(alpha-D-Mannosyl)-D-glycerate + hydrogenphosphate | cytosol | - | WP_001303848.1 | -
ATP:erythritol 4-phosphotransferase | ATP + Erythritol <=> ADP + D-Erythritol 4-phosphate | cytosol | - | BF06_RS03910 or WP_000136788.1 | -
Fructose-2, 6-Bisphosphate 2-Phosphatase | beta-D-fructofuranose 2,6-bisphosphate(4-) + Water => D-Fructose 6-phosphate + hydrogenphosphate | cytosol | 3.1.3.46 | BF06_RS22735 | -
L-fucose isomerase | L-fucose <=> L-fuculose | cytosol | 5.3.1.25 | BF06_RS09355 or WP_001033899.1 | -
L-fuculokinase | ATP + L-fuculose => ADP + L-Fuculose 1-phosphate + proton | cytosol | 2.7.1.51 | WP_000808389.1 or BF06_RS09350 | -
Fucokinase | ATP + L-fucose => ADP + L-Fucose 1-phosphate + proton | cytosol | 2.7.1.52 | BF06_RS12545 or WP_000091263.1 | -
Hexokinase (D-Mannose:ATP) | ATP + D-Mannose => ADP + proton + D-Mannose 6-phosphate | cytosol | 2.7.1.1, 2.7.1.7 | - | -
Phosphomannomutase | D-Mannose 1-phosphate <=> D-Mannose 6-phosphate | cytosol | 5.4.2.8 | BF06_RS13950 or BF06_RS13855 | -
Mannose-1-Phosphate Guanylyltransferase (GDP) | GDP + proton + D-Mannose 1-phosphate => GDP-alpha-D-mannose(2-) + hydrogenphosphate | cytosol | 2.7.7.22 | (BF06_RS13775 or BF06_RS13940) or (BF06_RS13940 or BF06_RS13775) | -
GDP-D-Mannose Dehydratase | GDP-alpha-D-mannose(2-) => GDP-4-dehydro-6-deoxy-alpha-D-mannose(2-) + Water | cytosol | 4.2.1.47 | BF06_RS13925 or WP_000169624.1 or BF06_RS13755 or WP_000048190.1 | -
GDP-L-Fucose Synthase | GDP-4-dehydro-6-deoxy-alpha-D-mannose(2-) + proton + Nicotinamide adenine dinucleotide phosphate - reduced => GDP-L-fucose(2-) + Nicotinamide adenine dinucleotide phosphate | cytosol | 1.1.1.271 | BF06_RS13760 or BF06_RS13930 | -
Alpha-galactosidase (EC 3.2.1.22) | Water + mannotriose (beta-1,4) <=> D-Galactose + Melibiose | cytosol | 3.2.1.22 | BF06_RS02860 | -
mannitol 1 phosphatase | Water + D-Mannitol 1-phosphate => D-Mannitol + hydrogenphosphate | cytosol | - | BF06_RS20455 | -
L-rhamnose isomerase | L-Rhamnose <=> L-Rhamnulose | cytosol | 5.3.1.14 | (WP_001301857.1 or BF06_RS04030) or (BF06_RS04030 or WP_001301857.1) | -
rhamnulokinase | ATP + L-Rhamnulose => ADP + proton + L-Rhamnulose 1-phosphate | cytosol | 2.7.1.5 | WP_000144081.1 or BF06_RS04025 | -
salicylaldehyde:NAD+ oxidoreductase | Water + Nicotinamide adenine dinucleotide + Salicylaldehyde <=> 2 proton + Nicotinamide adenine dinucleotide - reduced + Salicylic acid, o-Hydroxybenzoic acid | cytosol | - | WP_000799956.1 or BF06_RS06780 | -
Xylitol:NADP+ oxidoreductase | Nicotinamide adenine dinucleotide phosphate + xylitol <=> proton + Nicotinamide adenine dinucleotide phosphate - reduced + aldehydo-D-xylose | cytosol | 1.1.1.179 | WP_001186359.1 | -

Genes: BF06_RS04835, WP_000621641.1, WP_001300603.1, WP_001186359.1, WP_001303848.1, WP_001302045.1, BF06_RS03910, WP_000136788.1, BF06_RS08705, BF06_RS30220, WP_000440775.1, BF06_RS22735, BF06_RS09355, WP_001033899.1, WP_000808389.1, BF06_RS09350, BF06_RS09365, BF06_RS07745, BF06_RS12545, WP_000091263.1, BF06_RS13760, BF06_RS13930, BF06_RS13925, WP_000169624.1, BF06_RS13755, WP_000048190.1, BF06_RS00675, BF06_RS05810, WP_071525045.1, WP_000645404.1, BF06_RS13775, BF06_RS13940, WP_001170658.1, BF06_RS16120, BF06_RS02860, BF06_RS20455, BF06_RS13950, BF06_RS13855, WP_001301857.1, BF06_RS04030, WP_000144081.1, BF06_RS04025, BF06_RS04035, WP_001179721.1, BF06_RS09835, WP_001195421.1, BF06_RS03485, WP_000799956.1, BF06_RS06780, WP_000706350.1, WP_001301934.1, BF06_RS22535, BF06_RS05930, WP_001149589.1, WP_000789986.1, BF06_RS03460

Subsystem: Fructose and mannose metabolism